Nitrosomonas_europaea_ATCC_19718_SEED_model (chaplenf/microBiome-v3.4): Fatty Acid Degradation
Organism: Nitrosomonas europaea ATCC 19718
10 reactions and 4 genes.
The model file names no subsystems; reactions are grouped by the subsystem or pathway that their identifiers have in BiGG, VMH, KEGG or MetaCyc, so a group may be only a fragment of its pathway.

reaction | equation | compartment | EC | gene rule | PMID
Palmitoyl-CoA:oxygen 2-oxidoreductase | FADH2 + (2E)-Hexadecenoyl-CoA → FAD + Palmitoyl-CoA | cytosol | 1.3.3.6, 1.3.8.9, 1.3.99.- | peg.2244 and peg.1487 | -
Octanoyl-CoA:oxygen 2-oxidoreductase | (2E)-Octenoyl-CoA + FADH2 → Octanoyl-CoA + FAD | cytosol | 1.3.3.6, 1.3.99.-, 1.3.99.13 | peg.1487 and peg.2244 | -
Lauroyl-CoA:(acceptor) 2,3-oxidoreductase | (2E)-Dodecenoyl-CoA + FADH2 → Lauroyl-CoA + FAD | cytosol | 1.3.3.6, 1.3.99.-, 1.3.99.13 | peg.2244 and peg.1487 | -
Tetradecanoyl-CoA:(acceptor) 2,3-oxidoreductase | (2E)-Tetradecenoyl-CoA + FADH2 → Myristoyl-CoA + FAD | cytosol | 1.3.3.6, 1.3.99.-, 1.3.99.13 | peg.2244 and peg.1487 | -
Hexanoyl-CoA:(acceptor) 2,3-oxidoreductase | (2E)-Hexenoyl-CoA + FADH2 → Hexanoyl-CoA + FAD | cytosol | 1.3.3.6, 1.3.8.1, 1.3.99.- | peg.2244 and peg.1487 | -
Decanoyl-CoA:(acceptor) 2,3-oxidoreductase | (2E)-Decenoyl-CoA + FADH2 → Decanoyl-CoA + FAD | cytosol | 1.3.3.6, 1.3.99.-, 1.3.99.13 | peg.2244 and peg.1487 | -
Acetyl-CoA:acetyl-CoA C-acetyltransferase | 2 Acetyl-CoA ⇌ CoA + Acetoacetyl-CoA | cytosol | 2.3.1.9 | peg.2163 | -
(S)-3-Hydroxybutanoyl-CoA:NAD+ oxidoreductase | NADH_C21H27N7O14P2 + (S)-3-Hydroxybutyryl-CoA ⇌ NADH + H+ + Acetoacetyl-CoA | cytosol | 1.1.1.35 | peg.1467 | -
(S)-3-Hydroxybutanoyl-CoA hydro-lyase | (S)-3-Hydroxybutyryl-CoA ⇌ H2O + Crotonyl-CoA | cytosol | 4.2.1.17 | peg.1467 | -
Butanoyl-CoA:oxygen 2-oxidoreductase | Crotonyl-CoA + FADH2 → Butyryl-CoA + FAD | cytosol | 1.3.3.6, 1.3.8.1, 1.3.99.- | peg.2244 and peg.1487 | -

Genes: peg.2244, peg.1487, peg.2163, peg.1467